output_orthofinder_from_HS (PaulineGHG/aucomana): lipid IVA biosynthesis (P. putida)
Organism: an organism or community that the file does not name
5 reactions and 5 genes.

1. UDP-3-O-[3-hydroxymyristoyl] glucosamine N-acyltransferase
   a (3R)-3-hydroxydodecanoyl-[acp] + UDP-3-O-(3-hydroxydecanoyl)-α-D-glucosamine → UDP-2-N-[(3R)-3-hydroxydodecanoyl]-3-O-[(3R)-3-hydroxydecanoyl]-α-D-glucosamine + a soluble [acyl-carrier protein] + H+  (cytosol)
   Genes: LF82_1227

2. lipid-A-disaccharide synthase
   UDP-2-N-[(3R)-3-hydroxydodecanoyl]-3-O-[(3R)-3-hydroxydecanoyl]-α-D-glucosamine + lipid X (P. putida) → lipid A disaccharide (P. putida) + UDP + H+  (cytosol)
   Genes: LF82_1225

3. tetraacyldisaccharide 4'-kinase
   lipid A disaccharide (P. putida) + ATP → lipid IVA (P. putida) + ADP + H+  (cytosol)
   Genes: LF82_1229

4. UDP-2,3-diacylglucosamine hydrolase
   UDP-2-N-[(3R)-3-hydroxydodecanoyl]-3-O-[(3R)-3-hydroxydecanoyl]-α-D-glucosamine + H2O → UMP + lipid X (P. putida) + 2 H+  (cytosol)
   Genes: LF82_1228

5. acyl-[acyl-carrier-protein]-UDP-N- acetylglucosamine O-acyltransferase
   UDP-N-acetyl-α-D-glucosamine + a (3R)-3-hydroxydecanoyl-[acp] → UDP-3-O-[(3R)-3-hydroxydecanoyl]-N-acetyl-α-D-glucosamine + a soluble [acyl-carrier protein]  (cytosol)
   Genes: LF82_1224

Genes: LF82_1229, LF82_1225, LF82_1228, LF82_1227, LF82_1224